Benzoate degradation in Escherichia coli EC1864
Subsystem of AGORA2 Escherichia coli EC1864, a genome-scale metabolic model of Escherichia coli EC1864, version 2.01. It holds 3 reactions and 2 genes.

1. 3-oxoadipyl-CoA thiolase (3OXCOAT), EC 2.3.1.174
   CoA + 3-Oxoadipyl-CoA -> Acetyl-CoA + Succinyl-CoA  (cytosol)

2. 1,2-dihydrodihydroxybenzoate dehydrogenase (BZDIOLDH), EC 1.3.1.25
   cis-1,2-dihydroxycyclohexa-3,5-diene-1-carboxylate + NAD+ -> Catechol + CO2 + H+ + NADH  (cytosol)
   Genes: WP_000347633.1

3. benzoylformate carboxy-lyase (BZLFCL)
   Benzoylformate + H+ <-> Benzaldehyde + CO2  (cytosol)
   Genes: ECEC1864_RS13520